AP024503 (sDiegoMart/coralme): Exchange and demand reactions
Organism: an organism or community that the file does not name
243 reactions.

Boundary reactions, extracellular space, both ways: D-Glucose; H2O; H+; Phosphate; Ammonium; Fe3+; Potassium; Magnesium; Mn2+; Co2+; Zinc; CO2; Cu2+; O2; Fe2+; Sulfate; Sodium; Cadmium; Nickel; Nitrogen.
Boundary reactions, extracellular space, closed by default: 2-Phosphoglycolate; 3,4-Dihydroxybenzoate; 3 Hydroxyphenylacetic acid; 3-Methylbutanoic acid; 3-Oxoadipate; 4-Hydroxy-benzyl alcohol; 4-Hydroxybenzoate; Chloride; L-Arabinose; 4-Aminobutanoate; Acetoacetate; Acetaldehyde; N-Acetyl-D-glucosamine; Acetate; Choline; Cis-Aconitate; R Acetoin; Adenosine; Inosine; Adenine; Acetamide; 2-Oxoglutarate; L-Malate; D-Alanine; L-Glutamine; Allantoin; Cys-Gly; Maltose; Maltotriose; Ornithine; Beta-Alanine; Cellobiose; Methanol; Butanesulfonate; Butanesulfonate; Butyrate (n-C4:0); Benzoate; Calcium; 1,5-Diaminopentane; Choline sulfate; Citrate; Succinate; Formate; P-Cresol; L-Carnitine; Cu+; Cyanate; Deoxyadenosine; Decanoate (n-C10:0); Dodecanoate (n-C12:0); 2-Dehydro-3-deoxy-D-gluconate; D-Lactate; Dimethyl sulfide; Dimethyl sulfoxide; Deoxyribose; D-Serine; D-Galacturonate; Hexadecanoate (n-C16:0); Hexadecenoate (n-C16:1); Octadecanoate (n-C18:0); Octadecenoate (n-C18:1); Tetradecanoate (n-C14:0); Ethanolamine; Ethanesulfonate; Ethanol; H2; Fe(III)dicitrate; Ferric 2,3-dihydroxybenzoylserine; Enterochelin; Fe-enterobactin; D-Fructose; Fumarate; Sn-Glycero-3-phosphocholine; Sn-Glycero-3-phospho-1-inositol; Glycerophosphoserine; D-Galactose; D-Galactonate; D-Galactarate; D-Glucosamine; D-Glucarate; D-Glucuronate; Glycerol 3-phosphate; D-Glyceraldehyde; Glycine betaine; Glycerol 2-phosphate; Glycerol; Guanosine; Guanine; Hydrogen sulfide; Protoheme; Hexanesulfonate; L-Homoserine; Hypoxanthine; Hexanoate (n-C6:0); Taurine; Isocitrate; Indole; Myo-Inositol; Isethionic acid; Lactose; L-Cysteate; L-Lactate; Maltoheptaose; Maltohexaose; Maltopentaose; Maltotetraose; D-Mannose 1-phosphate; D-Mannose; Molybdate; Methanesulfonate; NMN; Nitrite; N Ribosylnicotinamide; Nitrate; Nitric oxide; Uridine; Oxaloacetate; Octanoate (n-C8:0); Orotate; Phenylacetic acid; Phthiocerol dimycocerosate A (Mtb); Propionate (n-C3:0); 1-Propanol; Phenylpropanoate; Phosphonate; L-Prolinylglycine; Putrescine; Pyruvate; Urate; Spermidine; Urea; D-Ribose; Salmochelin-S4-Fe-III; Salmochelin-S4; D-Sorbitol; Shikimate; Sulfite; Sulfoacetate; D-tartrate; Toluene; Trehalose; Thiosulfate; Tetradecenoate (n-C14:1); Vanillin; Vanillate; Xanthine; Xanthosine; D-Xylose; Deoxycytidine; Hg2+.
Boundary reactions, extracellular space, closed by default: Tungstate; Selenite; Selenate; (R)-Pantothenate; Cob(I)alamin; Thymidine; Nicotinate; 4-aminobenzoyl-glutamate.
Boundary reactions, extracellular space, leaves the system: L-Leucine; L-Alanine; Glycine; L-Serine; L-Threonine; L-Arginine; L-Lysine; L-Aspartate; L-Phenylalanine; L-Proline; Cytosine; L-Glutamate; Glycolate; L-Histidine; 4-Hydroxyphenylacetate; L-Isoleucine; L-Methionine; L-Tryptophan; L-Tyrosine; L-Valine; Uracil; L-Cysteine; Thiamin; 5'-Deoxyadenosine; 2-heptyl-3-hydroxy-4-quinolone; 4-Amino-4-deoxy-L-arabinose modified core oligosaccharide lipid A; Core oligosaccharide lipid A; 4-Amino-4-deoxy-L-arabinose modified core oligosaccharide lipid A (G. metallireducens, variant 1); Pseudomonas aeruginosa KDO2-lipidA; Phosphoethanolamine KDO(2)-lipid (A); Cold adapted KDO(2)-lipid (A); KDO(2)-lipid (A); Arsenate; Arsenite; Diphosphate; D-Malate; Deoxyinosine; Deoxyuridine; Cytidine; Deoxyguanosine; Oxalate; reduced pyocyanin; 5-methylphenazine-1-carboxylic acid betaine; reduced phenazine-1-carboxylic acid; Glyoxylate; D-Fructose 6-phosphate; D-Glucose 6-phosphate; D-Glucose 1-phosphate; 2-Oxobutanoate; L-Asparagine; Glycogen; D-Gluconate; DAMP; Malonate; D-Mannitol; Itaconate; N-Acetyl-L-glutamate; Salicylate; (R)-3-Hydroxybutanoate; trans-4-Hydroxy-L-proline; Citraconate; L-alanylglycine; gly-pro-L; gly-glu-L; Sucrose.